Redox Metabolism in an organism or community that the file does not name
Subsystem of SRR9220228.asm1 (Gibbons-Lab/2021_microbiome_course_data), a genome-scale metabolic model of an organism or community that the file does not name. It holds 5 reactions and 9 genes.
The model file names no subsystems; reactions are grouped by the subsystem or pathway that their identifiers have in BiGG, VMH, KEGG or MetaCyc, so a group may be only a fragment of its pathway.

reaction | equation | compartment | EC | gene rule | PMID
Aldehyde dehydrogenase  formaldehyde  NAD | Formaldehyde + H2O + NAD+ => Formate + 2 H+ + NADH | cytosol | 1.2.1.46 | k141_219_146 or k141_454_41 or k141_484_76 | -
CYTBD2 | 2 H+ [cytosol] + Menaquinol 8 [cytosol] + 0.5 O2 [cytosol] => H2O [cytosol] + 2 H+ [extracellular space] + Menaquinone 8 [cytosol] | several | - | k141_216_203 and k141_216_293 and k141_267_30 | -
Formyl coa hydrolase | Formyl-CoA(4-) + H2O => CoA + Formate + H+ | cytosol | 3.1.2.10 | k141_69_79 | -
CMCBTFL | Carboxymycobactin T (R=8 carbon, final carbon is carboxyl group) [cytosol] + Iron (Fe3+) [extracellular space] => Iron(III) chelated carboxymycobactin T (R=8 carbon, final carbon is carboxyl group) [cytosol] | several | - | k141_216_266 and k141_216_294 | -
CMCBTFU | Iron(III) chelated carboxymycobactin T (R=8 carbon, final carbon is carboxyl group) => Carboxymycobactin T (R=8 carbon, final carbon is carboxyl group) + Iron (Fe3+) + H+ | cytosol | - | k141_216_266 and k141_216_294 | -

Genes: k141_219_146, k141_454_41, k141_484_76, k141_216_266, k141_216_294, k141_216_203, k141_216_293, k141_267_30, k141_69_79